SRR22360833_bin.19 (ParkinsonLab/Chicken_microbiome): L-aspartate degradation I
Organism: an organism or community that the file does not name
7 reactions and 1 gene.

1. L-Aspartate:2-oxoglutarate aminotransferase (rxn00260_c0), EC 2.6.1.1
   2-Oxoglutarate + L-Aspartate ⇌ Oxaloacetate + L-Glutamate  (cytosol)
   Genes: k141_158687_6687_5470
   KEGG R00355; MetaNetX MNXR96079

2. L-Phenylalanine:2-oxoglutarate aminotransferase (rxn00493_c0), EC 2.6.1.1, 2.6.1.57, 2.6.1.27
   2-Oxoglutarate + L-Phenylalanine ⇌ L-Glutamate + Phenylpyruvate  (cytosol)
   Genes: k141_158687_6687_5470
   MetaNetX MNXR102631

3. L-Tyrosine:2-oxoglutarate aminotransferase (rxn00527_c0), EC 2.6.1.1
   2-Oxoglutarate + L-Tyrosine ⇌ L-Glutamate + p-hydroxyphenylpyruvate  (cytosol)
   Genes: k141_158687_6687_5470
   KEGG R00734; MetaNetX MNXR105000

4. L-Cysteine:2-oxoglutarate aminotransferase (rxn00647_c0), EC 2.6.1.1
   2-Oxoglutarate + L-Cysteine ⇌ L-Glutamate + Mercaptopyruvate  (cytosol)
   Genes: k141_158687_6687_5470
   KEGG R00895, R00896; MetaNetX MNXR96990

5. L-Cysteate:2-oxoglutarate aminotransferase (rxn01757_c0), EC 2.6.1.1
   2-Oxoglutarate + L-Cysteate ⇌ L-Glutamate + 3-Sulfopyruvate  (cytosol)
   Genes: k141_158687_6687_5470
   KEGG R02433; MetaNetX MNXR95161

6. 3-Sulfino-L-alanine:2-oxoglutarate aminotransferase (rxn01906_c0), EC 2.6.1.1
   2-Oxoglutarate + 3-Sulfinoalanine ⇌ L-Glutamate + 3-Sulfinopyruvate  (cytosol)
   Genes: k141_158687_6687_5470
   KEGG R02619; MetaNetX MNXR107620

7. L-erythro-4-Hydroxyglutamate:2-oxoglutarate aminotransferase (rxn15507_c0), EC 2.6.1.1
   2-Oxoglutarate + (2S,4R)-2-amino-4-hydroxypentanedioate ⇌ L-Glutamate + (2R)-2-hydroxy-4-oxopentanedioate  (cytosol)
   Genes: k141_158687_6687_5470